Purine synthesis in Campylobacter jejuni subsp jejuni NCTC 11168 BN148
Subsystem of AGORA2 Campylobacter jejuni subsp jejuni NCTC 11168 BN148, a genome-scale metabolic model of Campylobacter jejuni subsp jejuni NCTC 11168 BN148, version 2.01. It holds 11 reactions and 15 genes.

- N6-(1,2-Dicarboxyethyl)-AMP <=> AMP + Fumarate in the cytosol. adenylsuccinate lyase (EC 4.3.2.2), encoded by (WP_002852998.1 or BN148_RS00115 or BN148_RS06950 or WP_002857989.1 or WP_002865088.1) or (WP_002852998.1 or WP_002865088.1 or WP_002857989.1 or BN148_RS00115 or BN148_RS06950).
- (S)-2-[5-Amino-1-(5-phospho-D-ribosyl)imidazole-4-carboxamido]succinate <=> 5-Amino-1-(5-Phospho-D-ribosyl)imidazole-4-carboxamide + Fumarate in the cytosol. adenylosuccinate lyase (EC 4.3.2.2), encoded by (WP_002852998.1 or WP_002857989.1 or BN148_RS06950 or BN148_RS00115 or WP_002865088.1) or (WP_002857989.1 or BN148_RS06950 or BN148_RS00115 or WP_002865088.1 or WP_002852998.1).
- 10-Formyltetrahydrofolate + 5-Amino-1-(5-Phospho-D-ribosyl)imidazole-4-carboxamide <=> 5-Formamido-1-(5-phospho-D-ribosyl)imidazole-4-carboxamide + 5,6,7,8-Tetrahydrofolate in the cytosol. Phosphoribosylaminoimidazolecarboxamide Formyltransferase (EC 2.1.2.3), encoded by 1211776.3.929_12.peg.
- Water + IMP <=> 5-Formamido-1-(5-phospho-D-ribosyl)imidazole-4-carboxamide in the cytosol. IMP Cyclohydrolase (EC 2.1.2.3, 3.5.4.10), encoded by 1211776.3.929_12.peg.
- L-glutamine + Water + 5-Phospho-alpha-D-ribose 1-diphosphate => L-glutamate + Diphosphate + 5-Phospho-beta-D-ribosylamine in the cytosol. Glutamine Phosphoribosyldiphosphate Amidotransferase (EC 2.4.2.14), encoded by 1211776.3.190.peg.
- ATP + Glycine + 5-Phospho-beta-D-ribosylamine => ADP + N1-(5-Phospho-D-ribosyl)glycinamide + proton + hydrogenphosphate in the cytosol. phosphoribosylglycinamide synthetase (EC 6.3.4.13), encoded by 1211776.3.1221.peg.
- 10-Formyltetrahydrofolate + N1-(5-Phospho-D-ribosyl)glycinamide => N2-Formyl-N1-(5-phospho-D-ribosyl)glycinamide + proton + 5,6,7,8-Tetrahydrofolate in the cytosol. phosphoribosylglycinamide formyltransferase, irreversible (EC 2.1.2.2), encoded by 1211776.3.181_3.peg.
- ATP + N2-Formyl-N1-(5-phospho-D-ribosyl)glycinamide + L-glutamine + Water => ADP + 2-(Formamido)-N1-(5-phospho-D-ribosyl)acetamidine + L-glutamate + proton + hydrogenphosphate in the cytosol. Phosphoribosylformylglycinamidine Synthase (EC 6.3.5.3), encoded by 1211776.3.500_7.peg or 1211776.3.501_6.peg or 1211776.3.931_5.peg.
- ATP + 2-(Formamido)-N1-(5-phospho-D-ribosyl)acetamidine => ADP + 5-amino-1-(5-phospho-D-ribosyl)imidazole + 2 proton + hydrogenphosphate in the cytosol. phosphoribosylaminoimidazole synthase (EC 6.3.3.1), encoded by 1211776.3.1495_8.peg.
- 5-amino-1-(5-phospho-D-ribosyl)imidazole + ATP + Bicarbonate => 5-amino-1-(5-phospho-D-ribosyl)imidazole-4-carboxylate + ADP + proton + hydrogenphosphate in the cytosol. Phosphoribosylaminoimidazole carboxylase (EC 4.1.1.21), encoded by 1211776.3.688_22.peg.
- 5-amino-1-(5-phospho-D-ribosyl)imidazole-4-carboxylate + L-aspartate + ATP => (S)-2-[5-Amino-1-(5-phospho-D-ribosyl)imidazole-4-carboxamido]succinate + ADP + proton + hydrogenphosphate in the cytosol. phosphoribosylaminoimidazolesuccinocarboxamide synthase (EC 6.3.2.6), encoded by 1211776.3.499_10.peg.